SRR9206081.asm1 (Gibbons-Lab/2021_microbiome_course_data): Central Metabolism
Organism: an organism or community that the file does not name
7 reactions and 8 genes.
The model file names no subsystems; reactions are grouped by the subsystem or pathway that their identifiers have in BiGG, VMH, KEGG or MetaCyc, so a group may be only a fragment of its pathway.

1. 1,3-propanediol dehydrogenase (13PPDH), EC 1.1.1.202
   3-Hydroxypropanal + H+ + NADH ⇌ 1,3-Propanediol + NAD+  (cytosol)
   Genes: k141_2_22
   Rhea 23188, 23189; KEGG R03119; MetaNetX MNXR94691

2. Isobutyryl-CoA mutase (IBTMr), EC 5.4.99.13
   Butanoyl-CoA ⇌ Isobutyryl-CoA  (cytosol)
   Genes: k141_133_207
   Rhea 13141, 13142; KEGG R01181; MetaNetX MNXR100777

3. Inositol 2-dehydrogenase (INS2D), EC 1.1.1.18
   Myo-Inositol + NAD+ → 2-Inosose + H+ + NADH  (cytosol)
   Genes: k141_125_138
   Rhea 16949, 16950; KEGG R01183; MetaNetX MNXR100842

4. 3-oxoacid CoA-transferase (Succinyl-CoA: acetoacetate) (OCOAT1), EC 2.8.3.5
   Acetoacetate + Succinyl-CoA ⇌ Acetoacetyl-CoA + Succinate  (cytosol)
   Genes: k141_127_27
   Rhea 25480, 25481; KEGG R00410; MetaNetX MNXR102148

5. Fumarate reductase / succinate dehydrogenase (irreversible) (periplasmic, membrane potential dissipating) (FRD2rpp)
   2 H+ [periplasm] + Menaquinone 8 [cytosol] + Succinate [cytosol] → Fumarate [cytosol] + 2 H+ [cytosol] + Menaquinol 8 [cytosol]
   Genes: k141_32_94 and k141_32_95 and k141_32_96
   MetaNetX MNXR99638

6. Pyruvate,phosphate dikinase. (PPDK), EC 2.7.9.1
   ATP + Phosphate + Pyruvate → AMP + H+ + Phosphoenolpyruvate + Diphosphate  (cytosol)
   Genes: k141_92_42
   Rhea 10756, 10757; KEGG R00206; MetaNetX MNXR103107

7. Vinylacetyl-CoA Delta-isomerase (VACOAI), EC 5.3.3.3
   Vinylacetyl-CoA ⇌ Crotonoyl-CoA  (cytosol)
   Rhea 10572, 10573; KEGG R03031; MetaNetX MNXR105181